# Peptidoglycan biosynthesis - Vibrio anguillarum M3
KEGG pathway lag00550
Organism: Vibrio anguillarum M3 (Prokaryotes > Bacteria > other Gammaproteobacteria > Vibrio)
The steps and any description are KEGG's general ones. This genome's genes are matched to them by orthology.
Only part of this genome's gene assignments is listed here.
Class: Metabolism > Glycan biosynthesis and metabolism

[Reactions]
* UDP-N-acetyl-3-(1-carboxyvinyl)-D-glucosamine => UDP-N-acetylmuramate. UDP-N-acetylmuramate + NAD+ <=> UDP-N-acetyl-3-(1-carboxyvinyl)-D-glucosamine + NADH + H+ (R03191, EC 1.3.1.98). Catalysed by UDP-N-acetylmuramate dehydrogenase: murB (N175_14460).
* UDP-N-acetylmuramate => UDP-N-acetylmuramoyl-L-alanine. ATP + UDP-N-acetylmuramate + L-Alanine <=> ADP + Orthophosphate + UDP-N-acetylmuramoyl-L-alanine (R03193, EC 6.3.2.8). Catalysed by UDP-N-acetylmuramate--alanine ligase: murC (N175_04050).
* UDP-N-acetylmuramoyl-L-alanine => UDP-N-acetylmuramoyl-L-alanyl-D-glutamate. ATP + UDP-N-acetylmuramoyl-L-alanine + D-Glutamate <=> ADP + Orthophosphate + UDP-N-acetylmuramoyl-L-alanyl-D-glutamate (R02783, EC 6.3.2.9). Catalysed by UDP-N-acetylmuramoylalanine--D-glutamate ligase: murD (N175_04035).
* UDP-N-acetylmuramoyl-L-alanyl-gamma-D-glutamyl-L-lysine + D-Alanyl-D-alanine => UDPMurNAc(oyl-L-Ala-D-gamma-Glu-L-Lys-D-Ala-D-Ala). ATP + UDP-N-acetylmuramoyl-L-alanyl-gamma-D-glutamyl-L-lysine + D-Alanyl-D-alanine <=> ADP + Orthophosphate + UDPMurNAc(oyl-L-Ala-D-gamma-Glu-L-Lys-D-Ala-D-Ala) (R04573, EC 6.3.2.10). Catalysed by UDP-N-acetylmuramoyl-tripeptide--D-alanyl-D-alanine ligase: murF (N175_04025).
* UDPMurNAc(oyl-L-Ala-D-gamma-Glu-L-Lys-D-Ala-D-Ala) + di-trans,poly-cis-Undecaprenyl phosphate => MurAc(oyl-L-Ala-D-gamma-Glu-L-Lys-D-Ala-D-Ala)-diphospho-undecaprenol. UDPMurNAc(oyl-L-Ala-D-gamma-Glu-L-Lys-D-Ala-D-Ala) + di-trans,poly-cis-Undecaprenyl phosphate <=> UMP + MurAc(oyl-L-Ala-D-gamma-Glu-L-Lys-D-Ala-D-Ala)-diphospho-undecaprenol (R05629, EC 2.7.8.13). Catalysed by phospho-N-acetylmuramoyl-pentapeptide-transferase: mraY (N175_04030).
* UDP-N-acetylmuramoyl-L-alanyl-D-glutamate => UDP-N-acetylmuramoyl-L-alanyl-gamma-D-glutamyl-meso-2,6-diaminopimelate. ATP + UDP-N-acetylmuramoyl-L-alanyl-D-glutamate + meso-2,6-Diaminoheptanedioate <=> ADP + Orthophosphate + UDP-N-acetylmuramoyl-L-alanyl-gamma-D-glutamyl-meso-2,6-diaminopimelate (R02788, EC 6.3.2.13). Catalysed by UDP-N-acetylmuramoyl-L-alanyl-D-glutamate--2,6-diaminopimelate ligase: murE (N175_04020).
* UDP-N-acetylmuramoyl-L-alanyl-gamma-D-glutamyl-meso-2,6-diaminopimelate + D-Alanyl-D-alanine => UDP-N-acetylmuramoyl-L-alanyl-D-glutamyl-6-carboxy-L-lysyl-D-alanyl-D-alanine. ATP + UDP-N-acetylmuramoyl-L-alanyl-gamma-D-glutamyl-meso-2,6-diaminopimelate + D-Alanyl-D-alanine <=> ADP + Orthophosphate + UDP-N-acetylmuramoyl-L-alanyl-D-glutamyl-6-carboxy-L-lysyl-D-alanyl-D-alanine (R04617, EC 6.3.2.10). Catalysed by UDP-N-acetylmuramoyl-tripeptide--D-alanyl-D-alanine ligase: murF.
* UDP-N-acetylmuramoyl-L-alanyl-D-glutamyl-6-carboxy-L-lysyl-D-alanyl-D-alanine + di-trans,poly-cis-Undecaprenyl phosphate => Undecaprenyl-diphospho-N-acetylmuramoyl-L-alanyl-D-glutamyl-meso-2,6-diaminopimeloyl-D-alanyl-D-alanine. UDP-N-acetylmuramoyl-L-alanyl-D-glutamyl-6-carboxy-L-lysyl-D-alanyl-D-alanine + di-trans,poly-cis-Undecaprenyl phosphate <=> UMP + Undecaprenyl-diphospho-N-acetylmuramoyl-L-alanyl-D-glutamyl-meso-2,6-diaminopimeloyl-D-alanyl-D-alanine (R05630, EC 2.7.8.13). Catalysed by phospho-N-acetylmuramoyl-pentapeptide-transferase: mraY.
* UDP-N-acetyl-3-(1-carboxyvinyl)-D-glucosamine => UDP-N-acetylmuramate. UDP-N-acetylmuramate + NADP+ <=> UDP-N-acetyl-3-(1-carboxyvinyl)-D-glucosamine + NADPH + H+ (R03192, EC 1.3.1.98). Catalysed by UDP-N-acetylmuramate dehydrogenase: murB.
* trans,trans-Farnesyl diphosphate => di-trans,poly-cis-Undecaprenyl diphosphate. trans,trans-Farnesyl diphosphate + 8 Isopentenyl diphosphate <=> di-trans,poly-cis-Undecaprenyl diphosphate + 8 Diphosphate (R06447, EC 2.5.1.31). Catalysed by undecaprenyl diphosphate synthase: N175_04715.
* di-trans,poly-cis-Undecaprenyl diphosphate => di-trans,poly-cis-Undecaprenyl phosphate. di-trans,poly-cis-Undecaprenyl diphosphate + H2O <=> di-trans,poly-cis-Undecaprenyl phosphate + Orthophosphate (R05627, EC 3.6.1.27). Catalysed by undecaprenyl-diphosphatase: N175_13025; undecaprenyl-diphosphatase: N175_03635.

[Other genes on the map]
* N175_04040: cell division protein FtsW [K03588; EC 2.4.99.28]
* N175_12640: peptidase [K05365; EC 2.4.99.28, 3.4.16.4]
* mrcA (N175_02805): penicillin-binding protein 1A [K05366; EC 2.4.99.28, 3.4.16.4]
